Urea cycle in Streptococcus agalactiae LMG 15094
Subsystem of AGORA2 Streptococcus agalactiae LMG 15094, a genome-scale metabolic model of Streptococcus agalactiae LMG 15094, version 2.01. It holds 5 reactions and 5 genes.

1. L-Glutamate 5-Semialdehyde Dehydratase (Spontaneous)
   L-Glutamate 5-semialdehyde → 1-Pyrroline-5-carboxylate + Water + proton  (cytosol)
   Rhea 28237; KEGG R03314; MetaNetX MNXR99897

2. Glycine Amidinotransferase, Cytosolic, EC 2.1.4.1
   L-arginine + Glycine ⇌ guanidinoacetic acid + Ornithine  (cytosol)
   Genes: fsa or SAG0090_RS117705 or SAG0090_RS116470
   MetaNetX MNXR100312

3. ornithine carbamoyltransferase, EC 2.1.3.3
   Carbamoyl phosphate + Ornithine ⇌ L-citrulline + proton + hydrogenphosphate  (cytosol)
   Genes: 1154823.3.134_21.peg or 1154823.3.68_21.peg
   MetaNetX MNXR51003

4. Ornithine Decarboxylase, EC 4.1.1.17
   proton + Ornithine → Carbon dioxide + Putrescine  (cytosol)
   Rhea 22967; KEGG R00670; MetaNetX MNXR102209

5. Spermidine Synthase, EC 2.5.1.16
   S-Adenosylmethioninamine + Putrescine → 5-Methylthioadenosine + proton + Spermidine  (cytosol)
   KEGG R01920; MetaNetX MNXR95860

Genes: fsa, SAG0090_RS117705, SAG0090_RS116470, 1154823.3.134_21.peg, 1154823.3.68_21.peg